Phosphatidylcholine Biosynthesis PC(18:4(6Z,9Z,12Z,15Z)/18:1(9Z)) (SMP0014541, PW015412)

Organism: Homo sapiens
Category: Metabolite Pathway / Metabolic

Steps
1. PS(18:4(6Z,9Z,12Z,15Z)/18:1(9Z)) => Carbon dioxide + PE(18:4(6Z,9Z,12Z,15Z)/18:1(9Z)); catalyst: Phosphatidylserine decarboxylase proenzyme (PISD)
2. PE(18:4(6Z,9Z,12Z,15Z)/18:1(9Z)) + S-Adenosylmethionine => S-Adenosylhomocysteine + PE-NMe(18:4(6Z,9Z,12Z,15Z)/18:1(9Z)); catalyst: Phosphatidylethanolamine N-methyltransferase (PEMT)
3. PE-NMe(18:4(6Z,9Z,12Z,15Z)/18:1(9Z)) + S-Adenosylmethionine => S-Adenosylhomocysteine + PE-NMe2(18:4(6Z,9Z,12Z,15Z)/18:1(9Z)); catalyst: Phosphatidylethanolamine N-methyltransferase (PEMT); EC 2.1.1.71
4. PE-NMe2(18:4(6Z,9Z,12Z,15Z)/18:1(9Z)) + S-Adenosylmethionine => S-Adenosylhomocysteine + PC(18:4(6Z,9Z,12Z,15Z)/18:1(9Z)); catalyst: Phosphatidylethanolamine N-methyltransferase (PEMT); EC 2.1.1.71
5. Ethanolamine + Adenosine triphosphate => Adenosine diphosphate + Hydrogen Ion + O-Phosphoethanolamine; catalyst: Choline kinase alpha (CHKA); EC 2.7.1.82
6. Cytidine triphosphate + O-Phosphoethanolamine => CDP-Ethanolamine + Pyrophosphate; catalyst: Ethanolamine-phosphate cytidylyltransferase (PCYT2); EC 2.7.7.14
7. CDP-Ethanolamine + DG(18:4(6Z,9Z,12Z,15Z)/18:1(9Z)/0:0) => Cytidine monophosphate + PE(18:4(6Z,9Z,12Z,15Z)/18:1(9Z)); catalyst: Choline/ethanolaminephosphotransferase 1 (CEPT1)
8. Choline + Adenosine triphosphate => Adenosine diphosphate + Phosphorylcholine; catalyst: Choline kinase alpha (CHKA)
9. Cytidine triphosphate + Phosphorylcholine => CDP-Choline + Pyrophosphate; catalyst: Choline-phosphate cytidylyltransferase A (PCYT1A); EC 2.7.7.15
10. DG(18:4(6Z,9Z,12Z,15Z)/18:1(9Z)/0:0) + CDP-Choline => Cytidine monophosphate + Hydrogen Ion + PC(18:4(6Z,9Z,12Z,15Z)/18:1(9Z)); catalyst: Choline/ethanolaminephosphotransferase 1 (CEPT1)

Proteins
Phosphatidylethanolamine N-methyltransferase (PEMT, Q9UBM1); Phosphatidylserine decarboxylase proenzyme (PISD, Q9UG56); Ethanolamine-phosphate cytidylyltransferase (PCYT2, Q99447); Choline/ethanolaminephosphotransferase 1 (CEPT1, Q9Y6K0); Choline kinase alpha (CHKA, P35790); Choline-phosphate cytidylyltransferase A (PCYT1A, P49585)

Metabolites
Adenosine diphosphate; Adenosine triphosphate; CDP-Choline; CDP-Ethanolamine; Carbon dioxide; Choline; Cytidine monophosphate; Cytidine triphosphate; DG(18:4(6Z,9Z,12Z,15Z)/18:1(9Z)/0:0); Ethanolamine; Hydrogen Ion; O-Phosphoethanolamine; PC(18:4(6Z,9Z,12Z,15Z)/18:1(9Z)); PE(18:4(6Z,9Z,12Z,15Z)/18:1(9Z)); PE-NMe(18:4(6Z,9Z,12Z,15Z)/18:1(9Z)); PE-NMe2(18:4(6Z,9Z,12Z,15Z)/18:1(9Z)); PS(18:4(6Z,9Z,12Z,15Z)/18:1(9Z)); Phosphorylcholine; Pyrophosphate; S-Adenosylhomocysteine; S-Adenosylmethionine

Summary
Phosphatidylcholines (PC) are a class of phospholipids that incorporate a phosphocholine headgroup into a diacylglycerol backbone. They are the most abundant phospholipid in eukaryotic cell membranes and has both structural and signalling roles. In eukaryotes, there exist two phosphatidylcholine biosynthesis pathways: the Kennedy pathway and the methylation pathway. The Kennedy pathway begins with the direct phosphorylation of free choline into phosphocholine followed by conversion into CDP-choline and subsequently phosphatidylcholine. It is the major synthesis route in animals. The methylation pathway involves the 3 successive methylations of phosphatidylethanolamine to form phosphatidylcholine. The first reaction of the Kennedy pathway involves the cytosol-localized enzyme choline/ethanolamine kinase catalyzing the conversion of choline into phosphocholine. Second, choline-phosphate cytidylyltransferase, localized to the endoplasmic reticulum membrane, catalyzes the conversion of phosphocholine to CDP-choline. Last, choline/ethanolaminephosphotransferase catalyzes phosphatidylcholine biosynthesis from CDP-choline. It requires either magnesium or manganese ions as cofactors. A parallel Kennedy pathway forms phosphatidylethanolamine from ethanolamine - the only difference being a different enzyme, ethanolamine-phosphate cytidylyltransferase, catalyzing the second step. Phosphatidylethanolamine is also synthesized from phosphatidylserine in the mitochondrial membrane by phosphatidylserine decarboxylase. Phosphatidylethanolamine funnels into the methylation pathway in which phosphatidylethanolamine N-methyltransferase (PEMT) then catalyzes three sequential N-methylation steps to convert phosphatidylethanolamine to phosphatidylcholine. PEMT uses S-adenosyl-L-methionine as a methyl donor.

References
PMID 19915674, PMID 22791820, PMID 10893425, PMID 24387990, PMID 24387991, PMID 7918629, PMID 9083101, PMID 14702039